Tryptophan metabolism in Alistipes obesi (metagenomic species pangenome msp_0225)
Subsystem of Gut microbiome atlas model msp_0225, a genome-scale metabolic model of Alistipes obesi (metagenomic species pangenome msp_0225). It holds 9 reactions.
The model file names no subsystems; reactions are grouped by the subsystem or pathway that their identifiers have in BiGG, VMH, KEGG or MetaCyc, so a group may be only a fragment of its pathway.

reaction | equation | compartment | EC | gene rule | PMID
L-Tryotophan indole-lyase (deaminating) | H2O + L-Tryptophan -> NH3 + Pyruvate + indol | cytosol | 4.1.99.1 | - | -
L-Tryptophan:oxygen 2-oxidoreductase(decarboxylating) | O2 + L-Tryptophan -> H2O + CO2 + Indole-3-acetamide | cytosol | 1.13.12.3 | - | -
N-Formylanthranilate amidohydrolase | H2O + Formylanthranilate <-> Formate + H+ + Anthranilate | cytosol | 3.5.1.9 | - | -
N-Formyl-L-kynurenine amidohydrolase | H2O + N-Formylkynurenine <-> Formate + H+ + L-Kynurenine | cytosol | 3.5.1.9 | - | -
Aryl-formylamine amidohydrolase | H2O + 5-Hydroxy-N-formylkynurenine <-> Formate + H+ + 5-Hydroxykynurenine | cytosol | 3.5.1.9 | - | -
Indole-3-acetaldehyde:NAD+ oxidoreductase | H2O + NAD + Indoleacetaldehyde -> NADH + 2 H+ + Indoleacetate | cytosol | 1.2.1.3 | - | -
3-Indoleacetonitrile aminohydrolase | 2 H2O + 3-Indoleacetonitrile <-> NH3 + Indoleacetate | cytosol | 3.5.5.1 | - | -
5-Hydroxyindoleacetaldehyde:NAD+ oxidoreductase | H2O + NAD + 5-Hydroxyindoleacetaldehyde -> NADH + 2 H+ + 5-Hydroxyindoleacetate | cytosol | 1.2.1.3 | - | -
Hydorogen-peroxide:hydrogen-peroxide oxidoreductase | 4 O2 + 2 3-Hydroxyanthranilate -> 2 H2O2 + 2 O2- + Cinnavalininate | cytosol | 1.11.1.6 | - | -